One subsystem of output_pathwaytools_sf301 (PaulineGHG/aucomana), a genome-scale metabolic model of an organism or community that the file does not name: 9 reactions and 2 genes.

reaction | equation | compartment | EC | gene rule | PMID
crotonyl-[acp] reductase | a (2E)-but-2-enoyl-[acp] + NADH + H+ -> a butanoyl-[acp] + NAD+ | cytosol | - | SF1293 | -
3-oxo-hexanoyl-[acyl-carrier protein] synthase | a butanoyl-[acp] + a malonyl-[acp] + H+ -> a 3-oxohexanoyl-[acp] + CO2 + a soluble [acyl-carrier protein] | cytosol | - | SF1099 | -
trans hex-2-enoyl-[acp]-reductase | a (2E)-hex-2-enoyl-[acp] + NADH + H+ -> a hexanoyl-[acp] + NAD+ | cytosol | - | SF1293 | -
3-oxo-octanoyl-[acyl-carrier protein] synthase | a hexanoyl-[acp] + a malonyl-[acp] + H+ -> a 3-oxooctanoyl-[acp] + CO2 + a soluble [acyl-carrier protein] | cytosol | - | SF1099 | -
trans oct-2-enoyl-[acp] reductase | a (2E)-oct-2-enoyl-[acp] + NADH + H+ -> an octanoyl-[acp] + NAD+ | cytosol | - | SF1293 | -
3-oxo-decanoyl-[acyl-carrier protein] synthase | an octanoyl-[acp] + a malonyl-[acp] + H+ -> a 3-oxodecanoyl-[acp] + CO2 + a soluble [acyl-carrier protein] | cytosol | - | SF1099 | -
trans-Δ2-decenoyl-[acp]-reductase | a (2E)-dec-2-enoyl-[acp] + NADH + H+ -> a decanoyl-[acyl-carrier protein] + NAD+ | cytosol | - | SF1293 | -
3-oxo-dodecanoyl-[acyl-carrier protein] synthase | a decanoyl-[acyl-carrier protein] + a malonyl-[acp] + H+ -> a 3-oxododecanoyl-[acp] + CO2 + a soluble [acyl-carrier protein] | cytosol | - | SF1099 | -
trans dodec-2-enoyl-[acp] reductase | a (2E)-dodec-2-enoyl-[acp] + NADH + H+ -> a dodecanoyl-[acp] + NAD+ | cytosol | - | SF1293 | -

Genes: SF1099, SF1293

Subsystem: streptorubin B biosynthesis